One subsystem of AGORA2 Salmonella enterica subsp enterica serovar Agona str 70 E 05, a genome-scale metabolic model of Salmonella enterica subsp enterica serovar Agona str 70 E 05, version 2.01: 17 reactions and 21 genes.

- Water + 1-phosphatidyl-1D-myo-inositol 3,4-bisphosphate(5-) => 1-phosphatidyl-1D-myo-inositol 3-phosphate(3-) + hydrogenphosphate in the cytosol. 1-Phosphatidyl-1D-Myo-Inositol-3, 4-Bisphosphate 4-Phosphohydrolase (EC 3.1.3.66), encoded by SA70_RS22005.
- Water + 1-phosphatidyl-1D-myo-inositol 3,4-bisphosphate(5-) => 1-phosphatidyl-1D-myo-inositol 4-phosphate(3-) + hydrogenphosphate in the cytosol. Phosphatidylinositol-3, 4, 5-Trisphosphate 3-Phosphatase (EC 3.1.3.67), encoded by WP_000106854.1.
- ATP + 1-phosphatidyl-1D-myo-inositol 4-phosphate(3-) <=> ADP + proton + phosphatidylinositol 4,5-bisphosphate in the cytosol. ATP:1-phosphatidyl-1D-myo-inositol-4-phosphate 5-phosphotransferase, encoded by WP_000983569.1 or WP_000818621.1.
- Water + 1-phosphatidyl-1D-myo-inositol 3,4,5-trisphosphate(7-) <=> phosphatidylinositol 4,5-bisphosphate + hydrogenphosphate in the cytosol. Phosphatidylinositol-3,4,5-trisphosphate 3-phosphohydrolase, encoded by WP_000948795.1.
- Water + 1D-myo-Inositol 1,3-bisphosphate => 1D-myo-inositol 1-phosphate(2-) + hydrogenphosphate in the cytosol. Inositol-1, 3-Bisphosphate 3-Phosphatase (EC 3.1.3.64), encoded by WP_000106854.1.
- Water + 1D-myo-inositol 1-phosphate(2-) => myo-inositol + hydrogenphosphate in the cytosol. Myo-Inositol 1-Phosphatase (EC 3.1.3.25), encoded by SA70_RS09345.
- myo-inositol + Nicotinamide adenine dinucleotide => 2-Inosose + proton + Nicotinamide adenine dinucleotide - reduced in the cytosol. inositol 2 dehydrogenase (EC 1.1.1.18), encoded by WP_000172704.1 or WP_000736098.1.
- 2-Inosose => D-2,3-Diketo 4-deoxy-epi-inositol + Water in the cytosol. 2-Inosose dehydratase (EC 4.2.1.44), encoded by SA70_RS21900.
- D-2,3-Diketo 4-deoxy-epi-inositol + Water => 2-deoxy-5-keto-D-gluconic acid + proton in the cytosol. D-2,3-Diketo 4-deoxy-epi-inositol dehydratase (EC 3.7.1), encoded by SA70_RS21870.
- 5-Deoxy glucuronic acid <=> 2-deoxy-5-keto-D-gluconic acid in the cytosol. 5-deoxy-glucuronate isomerase (EC 5.3.1.-) (EC 5.3.1.30), encoded by WP_000002010.1 or SA70_RS21915.
- ATP + 2-deoxy-5-keto-D-gluconic acid => ADP + 6-phosphonato-5-dehydro-2-deoxy-D-gluconate(3-) + proton in the cytosol. 2-Deoxy-5-Keto-D-gluconate kinase (EC 2.7.1.92), encoded by (SA70_RS21915 or WP_000002010.1) and SA70_RS21875.
- D-2,3-Diketo 4-deoxy-epi-inositol + Water => 5-Deoxy glucuronic acid + proton in the cytosol. D-2,3-Dikety 4-deoxy-epi-inisitol dehydratase (EC 3.7.1.22), encoded by SA70_RS21870 or (WP_001098923.1 or SA70_RS16215).
- ATP + 1D-myo-inositol 1,4,5-trisphosphate(6-) => ADP + proton + 1D-myo-inositol 1,3,4,5-tetrakisphosphate(8-) in the cytosol. Inositol-1, 4, 5-Trisphosphate 3-Kinase, encoded by SA70_RS13800 or WP_000561696.1.
- Water + 1D-myo-Inositol 3,4-bisphosphate => 1D-myo-inositol 3-phosphate(2-) + hydrogenphosphate in the cytosol. Inositol-3, 4-Bisphosphate 4-Phosphatase (EC 3.1.3.66), encoded by SA70_RS22005.
- Water + 1D-myo-inositol 3-phosphate(2-) => myo-inositol + hydrogenphosphate in the cytosol. Myo-Inositol 3-Phosphatase (EC 3.1.3.25), encoded by SA70_RS09345.
- Water + 1D-myo-inositol 4-phosphate(2-) => myo-inositol + hydrogenphosphate in the cytosol. Myo-Inositol 4-Phosphatase (EC 3.1.3.25), encoded by SA70_RS09345.
- Water + myo-inositol hexakisphosphate(12-) <=> myo-inositol 1,3,4,5,6-pentakisphosphate(10-) + hydrogenphosphate in the cytosol. myo-Inositol-hexakisphosphate 6-phosphohydrolase, encoded by SA70_RS20870 or WP_001132983.1 or SA70_RS24945 or SA70_RS17125.

Genes: SA70_RS21900, WP_000002010.1, SA70_RS21915, SA70_RS21875, SA70_RS21870, WP_001098923.1, SA70_RS16215, SA70_RS22005, WP_000106854.1, WP_000172704.1, WP_000736098.1, SA70_RS13800, WP_000561696.1, SA70_RS09345, SA70_RS20870, WP_001132983.1, SA70_RS24945, SA70_RS17125, WP_000948795.1, WP_000983569.1, WP_000818621.1

Subsystem: Inositol phosphate metabolism